modelKMX_PH20 (edkerk/pcSecYeastSpecies): Reactions with no subsystem (part 56 of 106)
Organism: an organism or community that the file does not name
17129 reactions and 738 genes.

12525. KLMA_20657 signal peptide recognition
   KLMA 20657 translocate 1 => KLMA 20657 translocate 2  (cytoplasm)

12526. Biding of KLMA_20657-SRPC-SRC to the translocator SEC61C SRCPC and SRC dissociation
   2 H2O + 2 GTP + KLMA 20657 translocate 2 => H+ + 2 phosphate + 2 GDP + KLMA 20657 translocate 3  (cytoplasm)

12527. Biding of KLMA_20657-SRPC-SRC to the translocator SEC61C alternative SRCPC and SRC dissociation
   2 H2O + 2 GTP + KLMA 20657 translocate 2 => H+ + 2 phosphate + 2 GDP + KLMA 20657 translocate 3  (cytoplasm)

12528. KLMA_20665 folding into c
   KLMA 20665 peptide => KLMA 20665 folding  (cytoplasm)

12529. KLMA_20665 Misfolding
   KLMA 20665 folding => KLMA 20665 misfolding  (cytoplasm)

12530. KLMA_20665 Misfolding
   KLMA 20665 misfolding => KLMA 20665 subunit  (cytoplasm)

12531. r_KLMA_20665_subunit_degradation
   681 ATP + 681 H2O + KLMA 20665 subunit => 681 H+ + 681 ADP + 681 phosphate + 29 L-glycine + 46 L-serine + 36 L-glutamate + 13 L-glutamine + 37 L-aspartate + 21 L-alanine + 32 L-asparagine + 33 L-arginine + 25 L-threonine + 8 L-cysteine + 8 L-methionine + 59 L-leucine + 36 L-valine + 35 L-isoleucine + 32 L-lysine + 17 L-proline + 7 L-histidine + 22 L-phenylalanine + 29 L-tyrosine  (cytoplasm)

12532. KLMA_20672 folding into c
   KLMA 20672 peptide => KLMA 20672 folding  (cytoplasm)

12533. KLMA_20672 Misfolding
   KLMA 20672 folding => KLMA 20672 misfolding  (cytoplasm)

12534. KLMA_20672 Misfolding
   KLMA 20672 misfolding => KLMA 20672 subunit  (cytoplasm)

12535. r_KLMA_20672_subunit_degradation
   653 ATP + 653 H2O + KLMA 20672 subunit => 653 H+ + 653 ADP + 653 phosphate + 46 L-glycine + 31 L-serine + 30 L-glutamate + 21 L-glutamine + 25 L-aspartate + 40 L-alanine + 25 L-asparagine + 8 L-arginine + 30 L-threonine + 8 L-cysteine + 7 L-tryptophan + 9 L-methionine + 38 L-leucine + 48 L-valine + 32 L-isoleucine + 34 L-lysine + 23 L-proline + 8 L-histidine + 23 L-phenylalanine + 18 L-tyrosine  (cytoplasm)

12536. KLMA_20679 folding into c
   KLMA 20679 peptide => KLMA 20679 folding  (cytoplasm)

12537. KLMA_20679 Misfolding
   KLMA 20679 folding => KLMA 20679 misfolding  (cytoplasm)

12538. KLMA_20679 Misfolding
   KLMA 20679 misfolding => KLMA 20679 subunit  (cytoplasm)

12539. r_KLMA_20679_subunit_degradation
   1093 ATP + 1093 H2O + KLMA 20679 subunit => 1093 H+ + 1093 ADP + 1093 phosphate + 38 L-glycine + 91 L-serine + 65 L-glutamate + 22 L-glutamine + 83 L-aspartate + 43 L-alanine + 46 L-asparagine + 37 L-arginine + 55 L-threonine + 4 L-cysteine + 7 L-tryptophan + 17 L-methionine + 61 L-leucine + 44 L-valine + 56 L-isoleucine + 55 L-lysine + 51 L-proline + 22 L-histidine + 23 L-phenylalanine + 22 L-tyrosine  (cytoplasm)

12540. KLMA_20687 signal peptide recognition
   KLMA 20687 peptide => KLMA 20687 translocate 1  (cytoplasm)

12541. KLMA_20687 signal peptide recognition
   KLMA 20687 translocate 1 => KLMA 20687 translocate 2  (cytoplasm)

12542. Biding of KLMA_20687-SRPC-SRC to the translocator SEC61C SRCPC and SRC dissociation
   2 H2O + 2 GTP + KLMA 20687 translocate 2 => H+ + 2 phosphate + 2 GDP + KLMA 20687 translocate 3  (cytoplasm)

12543. Biding of KLMA_20687-SRPC-SRC to the translocator SEC61C alternative SRCPC and SRC dissociation
   2 H2O + 2 GTP + KLMA 20687 translocate 2 => H+ + 2 phosphate + 2 GDP + KLMA 20687 translocate 3  (cytoplasm)

12544. KLMA_20690_Post_translation_PSTB_sec_Sgt2_Get4_Get5_complex
   KLMA 20690 peptide => KLMA 20690 translocate 1  (cytoplasm)

12545. KLMA_20690_Post_translation_PSTB_sec_Get3_complex
   ATP + H2O + KLMA 20690 translocate 1 => H+ + ADP + phosphate + KLMA 20690 translocate 2  (cytoplasm)

12546. KLMA_20691 signal peptide recognition
   KLMA 20691 peptide => KLMA 20691 translocate 1  (cytoplasm)

12547. KLMA_20691 signal peptide recognition
   KLMA 20691 translocate 1 => KLMA 20691 translocate 2  (cytoplasm)

12548. Biding of KLMA_20691-SRPC-SRC to the translocator SEC61C SRCPC and SRC dissociation
   2 H2O + 2 GTP + KLMA 20691 translocate 2 => H+ + 2 phosphate + 2 GDP + KLMA 20691 translocate 3  (cytoplasm)

12549. Biding of KLMA_20691-SRPC-SRC to the translocator SEC61C alternative SRCPC and SRC dissociation
   2 H2O + 2 GTP + KLMA 20691 translocate 2 => H+ + 2 phosphate + 2 GDP + KLMA 20691 translocate 3  (cytoplasm)

12550. KLMA_20722_Post_translation_PSTA_sec_RAC_complex
   KLMA 20722 peptide => KLMA 20722 translocate 1  (cytoplasm)

12551. KLMA_20722_Post_translation_PSTA_sec_Ssa1_Ydj1_Snl1_complex
   ATP + H2O + KLMA 20722 translocate 1 => H+ + ADP + phosphate + KLMA 20722 translocate 2  (cytoplasm)

12552. KLMA_20722_Post_translation_PSTA_sec_SEC61SEC63C_complex
   KLMA 20722 translocate 2 => KLMA 20722 translocate 3  (cytoplasm)

12553. KLMA_20731 signal peptide recognition
   KLMA 20731 peptide => KLMA 20731 translocate 1  (cytoplasm)

12554. KLMA_20731 signal peptide recognition
   KLMA 20731 translocate 1 => KLMA 20731 translocate 2  (cytoplasm)

12555. Biding of KLMA_20731-SRPC-SRC to the translocator SEC61C SRCPC and SRC dissociation
   2 H2O + 2 GTP + KLMA 20731 translocate 2 => H+ + 2 phosphate + 2 GDP + KLMA 20731 translocate 3  (cytoplasm)

12556. Biding of KLMA_20731-SRPC-SRC to the translocator SEC61C alternative SRCPC and SRC dissociation
   2 H2O + 2 GTP + KLMA 20731 translocate 2 => H+ + 2 phosphate + 2 GDP + KLMA 20731 translocate 3  (cytoplasm)

12557. KLMA_20734 folding into c
   KLMA 20734 peptide => KLMA 20734 folding  (cytoplasm)

12558. KLMA_20734 Misfolding
   KLMA 20734 folding => KLMA 20734 misfolding  (cytoplasm)

12559. KLMA_20734 Misfolding
   KLMA 20734 misfolding => KLMA 20734 subunit  (cytoplasm)

12560. r_KLMA_20734_subunit_degradation
   1344 ATP + 1344 H2O + KLMA 20734 subunit => 1344 H+ + 1344 ADP + 1344 phosphate + 55 L-glycine + 97 L-serine + 63 L-glutamate + 40 L-glutamine + 65 L-aspartate + 45 L-alanine + 72 L-asparagine + 29 L-arginine + 55 L-threonine + 6 L-cysteine + 6 L-tryptophan + 14 L-methionine + 120 L-leucine + 58 L-valine + 71 L-isoleucine + 83 L-lysine + 35 L-proline + 19 L-histidine + 56 L-phenylalanine + 46 L-tyrosine  (cytoplasm)

12561. KLMA_20751_Post_translation_PSTA_sec_RAC_complex
   KLMA 20751 peptide => KLMA 20751 translocate 1  (cytoplasm)

12562. KLMA_20751_Post_translation_PSTA_sec_Ssa1_Ydj1_Snl1_complex
   ATP + H2O + KLMA 20751 translocate 1 => H+ + ADP + phosphate + KLMA 20751 translocate 2  (cytoplasm)

12563. KLMA_20751_Post_translation_PSTA_sec_SEC61SEC63C_complex
   KLMA 20751 translocate 2 => KLMA 20751 translocate 3  (cytoplasm)

12564. KLMA_20752 folding into c
   KLMA 20752 peptide => KLMA 20752 folding  (cytoplasm)

12565. KLMA_20752 Misfolding
   KLMA 20752 folding => KLMA 20752 misfolding  (cytoplasm)

12566. KLMA_20752 Misfolding
   KLMA 20752 misfolding => KLMA 20752 subunit  (cytoplasm)

12567. r_KLMA_20752_subunit_degradation
   416 ATP + 416 H2O + KLMA 20752 subunit => 416 H+ + 416 ADP + 416 phosphate + 18 L-glycine + 22 L-serine + 21 L-glutamate + 10 L-glutamine + 22 L-aspartate + 21 L-alanine + 14 L-asparagine + 24 L-arginine + 17 L-threonine + 16 L-cysteine + 3 L-tryptophan + 9 L-methionine + 31 L-leucine + 29 L-valine + 16 L-isoleucine + 19 L-lysine + 9 L-proline + 6 L-histidine + 4 L-phenylalanine + 10 L-tyrosine  (cytoplasm)

12568. KLMA_20753 folding into c
   KLMA 20753 peptide => KLMA 20753 folding  (cytoplasm)

12569. KLMA_20753 Misfolding
   KLMA 20753 folding => KLMA 20753 misfolding  (cytoplasm)

12570. KLMA_20753 Misfolding
   KLMA 20753 misfolding => KLMA 20753 subunit  (cytoplasm)

12571. r_KLMA_20753_subunit_degradation
   341 ATP + 341 H2O + KLMA 20753 subunit => 341 H+ + 341 ADP + 341 phosphate + 18 L-glycine + 18 L-serine + 17 L-glutamate + 11 L-glutamine + 15 L-aspartate + 12 L-alanine + 13 L-asparagine + 8 L-arginine + 14 L-threonine + 5 L-cysteine + 2 L-tryptophan + 5 L-methionine + 27 L-leucine + 15 L-valine + 18 L-isoleucine + 20 L-lysine + 21 L-proline + 5 L-histidine + 14 L-phenylalanine + 6 L-tyrosine  (cytoplasm)

12572. KLMA_20766 signal peptide recognition
   KLMA 20766 peptide => KLMA 20766 translocate 1  (cytoplasm)

12573. KLMA_20766 signal peptide recognition
   KLMA 20766 translocate 1 => KLMA 20766 translocate 2  (cytoplasm)

12574. Biding of KLMA_20766-SRPC-SRC to the translocator SEC61C SRCPC and SRC dissociation
   2 H2O + 2 GTP + KLMA 20766 translocate 2 => H+ + 2 phosphate + 2 GDP + KLMA 20766 translocate 3  (cytoplasm)

12575. Biding of KLMA_20766-SRPC-SRC to the translocator SEC61C alternative SRCPC and SRC dissociation
   2 H2O + 2 GTP + KLMA 20766 translocate 2 => H+ + 2 phosphate + 2 GDP + KLMA 20766 translocate 3  (cytoplasm)

12576. KLMA_20768 folding into c
   KLMA 20768 peptide => KLMA 20768 folding  (cytoplasm)

12577. KLMA_20768 Misfolding
   KLMA 20768 folding => KLMA 20768 misfolding  (cytoplasm)

12578. KLMA_20768 Misfolding
   KLMA 20768 misfolding => KLMA 20768 subunit  (cytoplasm)

12579. r_KLMA_20768_subunit_degradation
   201 ATP + 201 H2O + KLMA 20768 subunit => 201 H+ + 201 ADP + 201 phosphate + 15 L-glycine + 9 L-serine + 12 L-glutamate + 5 L-glutamine + 9 L-aspartate + 8 L-alanine + 4 L-asparagine + 6 L-arginine + 6 L-threonine + 5 L-cysteine + L-tryptophan + 5 L-methionine + 12 L-leucine + 15 L-valine + 12 L-isoleucine + 15 L-lysine + L-proline + 5 L-histidine + 4 L-phenylalanine + 7 L-tyrosine  (cytoplasm)

12580. KLMA_20779 signal peptide recognition
   KLMA 20779 peptide => KLMA 20779 translocate 1  (cytoplasm)

12581. KLMA_20779 signal peptide recognition
   KLMA 20779 translocate 1 => KLMA 20779 translocate 2  (cytoplasm)

12582. Biding of KLMA_20779-SRPC-SRC to the translocator SEC61C SRCPC and SRC dissociation
   2 H2O + 2 GTP + KLMA 20779 translocate 2 => H+ + 2 phosphate + 2 GDP + KLMA 20779 translocate 3  (cytoplasm)

12583. Biding of KLMA_20779-SRPC-SRC to the translocator SEC61C alternative SRCPC and SRC dissociation
   2 H2O + 2 GTP + KLMA 20779 translocate 2 => H+ + 2 phosphate + 2 GDP + KLMA 20779 translocate 3  (cytoplasm)

12584. KLMA_20781 folding into c
   KLMA 20781 peptide => KLMA 20781 folding  (cytoplasm)

12585. KLMA_20781 Misfolding
   KLMA 20781 folding => KLMA 20781 misfolding  (cytoplasm)

12586. KLMA_20781 Misfolding
   KLMA 20781 misfolding => KLMA 20781 subunit  (cytoplasm)

12587. r_KLMA_20781_subunit_degradation
   904 ATP + 904 H2O + KLMA 20781 subunit => 904 H+ + 904 ADP + 904 phosphate + 65 L-glycine + 40 L-serine + 45 L-glutamate + 26 L-glutamine + 46 L-aspartate + 38 L-alanine + 26 L-asparagine + 29 L-arginine + 42 L-threonine + 9 L-cysteine + 13 L-tryptophan + 14 L-methionine + 62 L-leucine + 48 L-valine + 31 L-isoleucine + 47 L-lysine + 34 L-proline + 21 L-histidine + 35 L-phenylalanine + 26 L-tyrosine  (cytoplasm)

12588. KLMA_20795 signal peptide recognition
   KLMA 20795 peptide => KLMA 20795 translocate 1  (cytoplasm)

12589. KLMA_20795 signal peptide recognition
   KLMA 20795 translocate 1 => KLMA 20795 translocate 2  (cytoplasm)

12590. Biding of KLMA_20795-SRPC-SRC to the translocator SEC61C SRCPC and SRC dissociation
   2 H2O + 2 GTP + KLMA 20795 translocate 2 => H+ + 2 phosphate + 2 GDP + KLMA 20795 translocate 3  (cytoplasm)

12591. Biding of KLMA_20795-SRPC-SRC to the translocator SEC61C alternative SRCPC and SRC dissociation
   2 H2O + 2 GTP + KLMA 20795 translocate 2 => H+ + 2 phosphate + 2 GDP + KLMA 20795 translocate 3  (cytoplasm)

12592. KLMA_20796 folding into c
   KLMA 20796 peptide => KLMA 20796 folding  (cytoplasm)

12593. KLMA_20796 Misfolding
   KLMA 20796 folding => KLMA 20796 misfolding  (cytoplasm)

12594. KLMA_20796 Misfolding
   KLMA 20796 misfolding => KLMA 20796 subunit  (cytoplasm)

12595. r_KLMA_20796_subunit_degradation
   413 ATP + 413 H2O + KLMA 20796 subunit => 413 H+ + 413 ADP + 413 phosphate + 15 L-glycine + 28 L-serine + 19 L-glutamate + 11 L-glutamine + 15 L-aspartate + 17 L-alanine + 36 L-asparagine + 10 L-arginine + 12 L-threonine + 7 L-cysteine + 4 L-tryptophan + 7 L-methionine + 36 L-leucine + 16 L-valine + 20 L-isoleucine + 24 L-lysine + 9 L-proline + 9 L-histidine + 15 L-phenylalanine + 9 L-tyrosine  (cytoplasm)

12596. KLMA_20798 signal peptide recognition
   KLMA 20798 peptide => KLMA 20798 translocate 1  (cytoplasm)

12597. KLMA_20798 signal peptide recognition
   KLMA 20798 translocate 1 => KLMA 20798 translocate 2  (cytoplasm)

12598. Biding of KLMA_20798-SRPC-SRC to the translocator SEC61C SRCPC and SRC dissociation
   2 H2O + 2 GTP + KLMA 20798 translocate 2 => H+ + 2 phosphate + 2 GDP + KLMA 20798 translocate 3  (cytoplasm)

12599. Biding of KLMA_20798-SRPC-SRC to the translocator SEC61C alternative SRCPC and SRC dissociation
   2 H2O + 2 GTP + KLMA 20798 translocate 2 => H+ + 2 phosphate + 2 GDP + KLMA 20798 translocate 3  (cytoplasm)

12600. KLMA_20811_Post_translation_PSTA_sec_RAC_complex
   KLMA 20811 peptide => KLMA 20811 translocate 1  (cytoplasm)

12601. KLMA_20811_Post_translation_PSTA_sec_Ssa1_Ydj1_Snl1_complex
   ATP + H2O + KLMA 20811 translocate 1 => H+ + ADP + phosphate + KLMA 20811 translocate 2  (cytoplasm)

12602. KLMA_20811_Post_translation_PSTA_sec_SEC61SEC63C_complex
   KLMA 20811 translocate 2 => KLMA 20811 translocate 3  (cytoplasm)

12603. KLMA_20826 signal peptide recognition
   KLMA 20826 peptide => KLMA 20826 translocate 1  (cytoplasm)

12604. KLMA_20826 signal peptide recognition
   KLMA 20826 translocate 1 => KLMA 20826 translocate 2  (cytoplasm)

12605. Biding of KLMA_20826-SRPC-SRC to the translocator SEC61C SRCPC and SRC dissociation
   2 H2O + 2 GTP + KLMA 20826 translocate 2 => H+ + 2 phosphate + 2 GDP + KLMA 20826 translocate 3  (cytoplasm)

12606. Biding of KLMA_20826-SRPC-SRC to the translocator SEC61C alternative SRCPC and SRC dissociation
   2 H2O + 2 GTP + KLMA 20826 translocate 2 => H+ + 2 phosphate + 2 GDP + KLMA 20826 translocate 3  (cytoplasm)

12607. KLMA_20827 folding into c
   KLMA 20827 peptide => KLMA 20827 folding  (cytoplasm)

12608. KLMA_20827 Misfolding
   KLMA 20827 folding => KLMA 20827 misfolding  (cytoplasm)

12609. KLMA_20827 Misfolding
   KLMA 20827 misfolding => KLMA 20827 subunit  (cytoplasm)

12610. r_KLMA_20827_subunit_degradation
   724 ATP + 724 H2O + KLMA 20827 subunit => 724 H+ + 724 ADP + 724 phosphate + 45 L-glycine + 39 L-serine + 42 L-glutamate + 12 L-glutamine + 27 L-aspartate + 30 L-alanine + 27 L-asparagine + 18 L-arginine + 37 L-threonine + 13 L-cysteine + 10 L-tryptophan + 17 L-methionine + 50 L-leucine + 39 L-valine + 27 L-isoleucine + 37 L-lysine + 34 L-proline + 9 L-histidine + 26 L-phenylalanine + 19 L-tyrosine  (cytoplasm)

12611. KLMA_20829 signal peptide recognition
   KLMA 20829 peptide => KLMA 20829 translocate 1  (cytoplasm)

12612. KLMA_20829 signal peptide recognition
   KLMA 20829 translocate 1 => KLMA 20829 translocate 2  (cytoplasm)

12613. Biding of KLMA_20829-SRPC-SRC to the translocator SEC61C SRCPC and SRC dissociation
   2 H2O + 2 GTP + KLMA 20829 translocate 2 => H+ + 2 phosphate + 2 GDP + KLMA 20829 translocate 3  (cytoplasm)

12614. Biding of KLMA_20829-SRPC-SRC to the translocator SEC61C alternative SRCPC and SRC dissociation
   2 H2O + 2 GTP + KLMA 20829 translocate 2 => H+ + 2 phosphate + 2 GDP + KLMA 20829 translocate 3  (cytoplasm)

12615. KLMA_20830_Post_translation_PSTA_sec_RAC_complex
   KLMA 20830 peptide => KLMA 20830 translocate 1  (cytoplasm)

12616. KLMA_20830_Post_translation_PSTA_sec_Ssa1_Ydj1_Snl1_complex
   ATP + H2O + KLMA 20830 translocate 1 => H+ + ADP + phosphate + KLMA 20830 translocate 2  (cytoplasm)

12617. KLMA_20830_Post_translation_PSTA_sec_SEC61SEC63C_complex
   KLMA 20830 translocate 2 => KLMA 20830 translocate 3  (cytoplasm)

12618. KLMA_20831 folding into c
   KLMA 20831 peptide => KLMA 20831 folding  (cytoplasm)

12619. KLMA_20831 Misfolding
   KLMA 20831 folding => KLMA 20831 misfolding  (cytoplasm)

12620. KLMA_20831 Misfolding
   KLMA 20831 misfolding => KLMA 20831 subunit  (cytoplasm)

12621. r_KLMA_20831_subunit_degradation
   634 ATP + 634 H2O + KLMA 20831 subunit => 634 H+ + 634 ADP + 634 phosphate + 34 L-glycine + 28 L-serine + 25 L-glutamate + 16 L-glutamine + 27 L-aspartate + 36 L-alanine + 25 L-asparagine + 14 L-arginine + 24 L-threonine + 12 L-cysteine + 5 L-tryptophan + 21 L-methionine + 48 L-leucine + 27 L-valine + 41 L-isoleucine + 32 L-lysine + 21 L-proline + 14 L-histidine + 22 L-phenylalanine + 17 L-tyrosine  (cytoplasm)

12622. KLMA_20832 folding into c
   KLMA 20832 peptide => KLMA 20832 folding  (cytoplasm)

12623. KLMA_20832 Misfolding
   KLMA 20832 folding => KLMA 20832 misfolding  (cytoplasm)

12624. KLMA_20832 Misfolding
   KLMA 20832 misfolding => KLMA 20832 subunit  (cytoplasm)

12625. r_KLMA_20832_subunit_degradation
   296 ATP + 296 H2O + KLMA 20832 subunit => 296 H+ + 296 ADP + 296 phosphate + 18 L-glycine + 12 L-serine + 14 L-glutamate + 5 L-glutamine + 16 L-aspartate + 8 L-alanine + 8 L-asparagine + 7 L-arginine + 23 L-threonine + 4 L-cysteine + 2 L-tryptophan + 6 L-methionine + 26 L-leucine + 15 L-valine + 17 L-isoleucine + 16 L-lysine + 11 L-proline + 6 L-histidine + 11 L-phenylalanine + 4 L-tyrosine  (cytoplasm)

12626. KLMA_20833 signal peptide recognition
   KLMA 20833 peptide => KLMA 20833 translocate 1  (cytoplasm)

12627. KLMA_20833 signal peptide recognition
   KLMA 20833 translocate 1 => KLMA 20833 translocate 2  (cytoplasm)

12628. Biding of KLMA_20833-SRPC-SRC to the translocator SEC61C SRCPC and SRC dissociation
   2 H2O + 2 GTP + KLMA 20833 translocate 2 => H+ + 2 phosphate + 2 GDP + KLMA 20833 translocate 3  (cytoplasm)

12629. Biding of KLMA_20833-SRPC-SRC to the translocator SEC61C alternative SRCPC and SRC dissociation
   2 H2O + 2 GTP + KLMA 20833 translocate 2 => H+ + 2 phosphate + 2 GDP + KLMA 20833 translocate 3  (cytoplasm)

12630. KLMA_20834 folding into c
   KLMA 20834 peptide => KLMA 20834 folding  (cytoplasm)

12631. KLMA_20834 Misfolding
   KLMA 20834 folding => KLMA 20834 misfolding  (cytoplasm)

12632. KLMA_20834 Misfolding
   KLMA 20834 misfolding => KLMA 20834 subunit  (cytoplasm)

12633. r_KLMA_20834_subunit_degradation
   718 ATP + 718 H2O + KLMA 20834 subunit => 718 H+ + 718 ADP + 718 phosphate + 39 L-glycine + 40 L-serine + 35 L-glutamate + 17 L-glutamine + 36 L-aspartate + 34 L-alanine + 19 L-asparagine + 12 L-arginine + 33 L-threonine + 7 L-cysteine + 4 L-tryptophan + 13 L-methionine + 53 L-leucine + 28 L-valine + 46 L-isoleucine + 38 L-lysine + 45 L-proline + 10 L-histidine + 24 L-phenylalanine + 21 L-tyrosine  (cytoplasm)

12634. KLMA_30001 signal peptide recognition
   KLMA 30001 peptide => KLMA 30001 translocate 1  (cytoplasm)

12635. KLMA_30001 signal peptide recognition
   KLMA 30001 translocate 1 => KLMA 30001 translocate 2  (cytoplasm)

12636. Biding of KLMA_30001-SRPC-SRC to the translocator SEC61C SRCPC and SRC dissociation
   2 H2O + 2 GTP + KLMA 30001 translocate 2 => H+ + 2 phosphate + 2 GDP + KLMA 30001 translocate 3  (cytoplasm)

12637. Biding of KLMA_30001-SRPC-SRC to the translocator SEC61C alternative SRCPC and SRC dissociation
   2 H2O + 2 GTP + KLMA 30001 translocate 2 => H+ + 2 phosphate + 2 GDP + KLMA 30001 translocate 3  (cytoplasm)

12638. KLMA_30009 folding into c
   KLMA 30009 peptide => KLMA 30009 folding  (cytoplasm)

12639. KLMA_30009 Misfolding
   KLMA 30009 folding => KLMA 30009 misfolding  (cytoplasm)

12640. KLMA_30009 Misfolding
   KLMA 30009 misfolding => KLMA 30009 subunit  (cytoplasm)

12641. r_KLMA_30009_subunit_degradation
   1332 ATP + 1332 H2O + KLMA 30009 subunit => 1332 H+ + 1332 ADP + 1332 phosphate + 68 L-glycine + 62 L-serine + 82 L-glutamate + 28 L-glutamine + 75 L-aspartate + 49 L-alanine + 58 L-asparagine + 34 L-arginine + 49 L-threonine + 7 L-cysteine + 19 L-tryptophan + 10 L-methionine + 75 L-leucine + 74 L-valine + 54 L-isoleucine + 82 L-lysine + 51 L-proline + 37 L-histidine + 58 L-phenylalanine + 54 L-tyrosine  (cytoplasm)

12642. KLMA_30010_Post_translation_PSTA_sec_RAC_complex
   KLMA 30010 peptide => KLMA 30010 translocate 1  (cytoplasm)

12643. KLMA_30010_Post_translation_PSTA_sec_Ssa1_Ydj1_Snl1_complex
   ATP + H2O + KLMA 30010 translocate 1 => H+ + ADP + phosphate + KLMA 30010 translocate 2  (cytoplasm)

12644. KLMA_30010_Post_translation_PSTA_sec_SEC61SEC63C_complex
   KLMA 30010 translocate 2 => KLMA 30010 translocate 3  (cytoplasm)

12645. KLMA_30011 folding into c
   KLMA 30011 peptide => KLMA 30011 folding  (cytoplasm)

12646. KLMA_30011 Misfolding
   KLMA 30011 folding => KLMA 30011 misfolding  (cytoplasm)

12647. KLMA_30011 Misfolding
   KLMA 30011 misfolding => KLMA 30011 subunit  (cytoplasm)

12648. r_KLMA_30011_subunit_degradation
   1098 ATP + 1098 H2O + KLMA 30011 subunit => 1098 H+ + 1098 ADP + 1098 phosphate + 73 L-glycine + 60 L-serine + 66 L-glutamate + 20 L-glutamine + 54 L-aspartate + 55 L-alanine + 48 L-asparagine + 31 L-arginine + 41 L-threonine + 5 L-cysteine + 11 L-tryptophan + 12 L-methionine + 72 L-leucine + 69 L-valine + 45 L-isoleucine + 68 L-lysine + 32 L-proline + 13 L-histidine + 41 L-phenylalanine + 30 L-tyrosine  (cytoplasm)

12649. KLMA_30016 folding into c
   KLMA 30016 peptide => KLMA 30016 folding  (cytoplasm)

12650. KLMA_30016 Misfolding
   KLMA 30016 folding => KLMA 30016 misfolding  (cytoplasm)

12651. KLMA_30016 Misfolding
   KLMA 30016 misfolding => KLMA 30016 subunit  (cytoplasm)

12652. r_KLMA_30016_subunit_degradation
   401 ATP + 401 H2O + KLMA 30016 subunit => 401 H+ + 401 ADP + 401 phosphate + 19 L-glycine + 19 L-serine + 19 L-glutamate + 10 L-glutamine + 20 L-aspartate + 22 L-alanine + 19 L-asparagine + 10 L-arginine + 23 L-threonine + L-cysteine + 6 L-tryptophan + 3 L-methionine + 28 L-leucine + 18 L-valine + 25 L-isoleucine + 26 L-lysine + 19 L-proline + 5 L-histidine + 9 L-phenylalanine + 9 L-tyrosine  (cytoplasm)

12653. KLMA_30017_Post_translation_PSTA_sec_RAC_complex
   KLMA 30017 peptide => KLMA 30017 translocate 1  (cytoplasm)

12654. KLMA_30017_Post_translation_PSTA_sec_Ssa1_Ydj1_Snl1_complex
   ATP + H2O + KLMA 30017 translocate 1 => H+ + ADP + phosphate + KLMA 30017 translocate 2  (cytoplasm)

12655. KLMA_30017_Post_translation_PSTA_sec_SEC61SEC63C_complex
   KLMA 30017 translocate 2 => KLMA 30017 translocate 3  (cytoplasm)

12656. KLMA_30018 folding into c
   KLMA 30018 peptide => KLMA 30018 folding  (cytoplasm)

12657. KLMA_30018 Misfolding
   KLMA 30018 folding => KLMA 30018 misfolding  (cytoplasm)

12658. KLMA_30018 Misfolding
   KLMA 30018 misfolding => KLMA 30018 subunit  (cytoplasm)

12659. r_KLMA_30018_subunit_degradation
   443 ATP + 443 H2O + KLMA 30018 subunit => 443 H+ + 443 ADP + 443 phosphate + 17 L-glycine + 18 L-serine + 24 L-glutamate + 13 L-glutamine + 22 L-aspartate + 28 L-alanine + 19 L-asparagine + 9 L-arginine + 24 L-threonine + 2 L-cysteine + 3 L-tryptophan + 3 L-methionine + 33 L-leucine + 28 L-valine + 19 L-isoleucine + 30 L-lysine + 11 L-proline + 8 L-histidine + 18 L-phenylalanine + 13 L-tyrosine  (cytoplasm)

12660. KLMA_30019 signal peptide recognition
   KLMA 30019 peptide => KLMA 30019 translocate 1  (cytoplasm)

12661. KLMA_30019 signal peptide recognition
   KLMA 30019 translocate 1 => KLMA 30019 translocate 2  (cytoplasm)

12662. Biding of KLMA_30019-SRPC-SRC to the translocator SEC61C SRCPC and SRC dissociation
   2 H2O + 2 GTP + KLMA 30019 translocate 2 => H+ + 2 phosphate + 2 GDP + KLMA 30019 translocate 3  (cytoplasm)

12663. Biding of KLMA_30019-SRPC-SRC to the translocator SEC61C alternative SRCPC and SRC dissociation
   2 H2O + 2 GTP + KLMA 30019 translocate 2 => H+ + 2 phosphate + 2 GDP + KLMA 30019 translocate 3  (cytoplasm)

12664. KLMA_30024 folding into c
   KLMA 30024 peptide => KLMA 30024 folding  (cytoplasm)

12665. KLMA_30024 Misfolding
   KLMA 30024 folding => KLMA 30024 misfolding  (cytoplasm)

12666. KLMA_30024 Misfolding
   KLMA 30024 misfolding => KLMA 30024 subunit  (cytoplasm)

12667. r_KLMA_30024_subunit_degradation
   513 ATP + 513 H2O + KLMA 30024 subunit => 513 H+ + 513 ADP + 513 phosphate + 22 L-glycine + 24 L-serine + 27 L-glutamate + 18 L-glutamine + 20 L-aspartate + 33 L-alanine + 16 L-asparagine + 4 L-arginine + 21 L-threonine + 3 L-cysteine + 4 L-tryptophan + 13 L-methionine + 39 L-leucine + 31 L-valine + 25 L-isoleucine + 36 L-lysine + 20 L-proline + 13 L-histidine + 12 L-phenylalanine + 15 L-tyrosine  (cytoplasm)

12668. KLMA_30028 signal peptide recognition
   KLMA 30028 peptide => KLMA 30028 translocate 1  (cytoplasm)

12669. KLMA_30028 signal peptide recognition
   KLMA 30028 translocate 1 => KLMA 30028 translocate 2  (cytoplasm)

12670. Biding of KLMA_30028-SRPC-SRC to the translocator SEC61C SRCPC and SRC dissociation
   2 H2O + 2 GTP + KLMA 30028 translocate 2 => H+ + 2 phosphate + 2 GDP + KLMA 30028 translocate 3  (cytoplasm)

12671. Biding of KLMA_30028-SRPC-SRC to the translocator SEC61C alternative SRCPC and SRC dissociation
   2 H2O + 2 GTP + KLMA 30028 translocate 2 => H+ + 2 phosphate + 2 GDP + KLMA 30028 translocate 3  (cytoplasm)

12672. KLMA_30029 folding into c
   KLMA 30029 peptide => KLMA 30029 folding  (cytoplasm)

12673. KLMA_30029 Misfolding
   KLMA 30029 folding => KLMA 30029 misfolding  (cytoplasm)

12674. KLMA_30029 Misfolding
   KLMA 30029 misfolding => KLMA 30029 subunit  (cytoplasm)

12675. r_KLMA_30029_subunit_degradation
   639 ATP + 639 H2O + KLMA 30029 subunit => 639 H+ + 639 ADP + 639 phosphate + 38 L-glycine + 35 L-serine + 38 L-glutamate + 20 L-glutamine + 25 L-aspartate + 37 L-alanine + 18 L-asparagine + 24 L-arginine + 26 L-threonine + 6 L-cysteine + 3 L-tryptophan + 9 L-methionine + 45 L-leucine + 49 L-valine + 30 L-isoleucine + 30 L-lysine + 16 L-proline + 11 L-histidine + 17 L-phenylalanine + 16 L-tyrosine  (cytoplasm)

12676. KLMA_30031 signal peptide recognition
   KLMA 30031 peptide => KLMA 30031 translocate 1  (cytoplasm)

12677. KLMA_30031 signal peptide recognition
   KLMA 30031 translocate 1 => KLMA 30031 translocate 2  (cytoplasm)

12678. Biding of KLMA_30031-SRPC-SRC to the translocator SEC61C SRCPC and SRC dissociation
   2 H2O + 2 GTP + KLMA 30031 translocate 2 => H+ + 2 phosphate + 2 GDP + KLMA 30031 translocate 3  (cytoplasm)

12679. Biding of KLMA_30031-SRPC-SRC to the translocator SEC61C alternative SRCPC and SRC dissociation
   2 H2O + 2 GTP + KLMA 30031 translocate 2 => H+ + 2 phosphate + 2 GDP + KLMA 30031 translocate 3  (cytoplasm)

12680. KLMA_30034 signal peptide recognition
   KLMA 30034 peptide => KLMA 30034 translocate 1  (cytoplasm)

12681. KLMA_30034 signal peptide recognition
   KLMA 30034 translocate 1 => KLMA 30034 translocate 2  (cytoplasm)

12682. Biding of KLMA_30034-SRPC-SRC to the translocator SEC61C SRCPC and SRC dissociation
   2 H2O + 2 GTP + KLMA 30034 translocate 2 => H+ + 2 phosphate + 2 GDP + KLMA 30034 translocate 3  (cytoplasm)

12683. Biding of KLMA_30034-SRPC-SRC to the translocator SEC61C alternative SRCPC and SRC dissociation
   2 H2O + 2 GTP + KLMA 30034 translocate 2 => H+ + 2 phosphate + 2 GDP + KLMA 30034 translocate 3  (cytoplasm)

12684. KLMA_30035 signal peptide recognition
   KLMA 30035 peptide => KLMA 30035 translocate 1  (cytoplasm)

12685. KLMA_30035 signal peptide recognition
   KLMA 30035 translocate 1 => KLMA 30035 translocate 2  (cytoplasm)

12686. Biding of KLMA_30035-SRPC-SRC to the translocator SEC61C SRCPC and SRC dissociation
   2 H2O + 2 GTP + KLMA 30035 translocate 2 => H+ + 2 phosphate + 2 GDP + KLMA 30035 translocate 3  (cytoplasm)

12687. Biding of KLMA_30035-SRPC-SRC to the translocator SEC61C alternative SRCPC and SRC dissociation
   2 H2O + 2 GTP + KLMA 30035 translocate 2 => H+ + 2 phosphate + 2 GDP + KLMA 30035 translocate 3  (cytoplasm)

12688. KLMA_30042 folding into c
   KLMA 30042 peptide => KLMA 30042 folding  (cytoplasm)

12689. KLMA_30042 Misfolding
   KLMA 30042 folding => KLMA 30042 misfolding  (cytoplasm)

12690. KLMA_30042 Misfolding
   KLMA 30042 misfolding => KLMA 30042 subunit  (cytoplasm)

12691. r_KLMA_30042_subunit_degradation
   252 ATP + 252 H2O + KLMA 30042 subunit => 252 H+ + 252 ADP + 252 phosphate + 18 L-glycine + 7 L-serine + 15 L-glutamate + 11 L-glutamine + 13 L-aspartate + 14 L-alanine + 9 L-asparagine + 6 L-arginine + 10 L-threonine + L-cysteine + 2 L-tryptophan + 5 L-methionine + 15 L-leucine + 11 L-valine + 9 L-isoleucine + 16 L-lysine + 10 L-proline + 6 L-histidine + 11 L-phenylalanine + 6 L-tyrosine  (cytoplasm)

12692. KLMA_30047 folding into c
   KLMA 30047 peptide => KLMA 30047 folding  (cytoplasm)

12693. KLMA_30047 Misfolding
   KLMA 30047 folding => KLMA 30047 misfolding  (cytoplasm)

12694. KLMA_30047 Misfolding
   KLMA 30047 misfolding => KLMA 30047 subunit  (cytoplasm)

12695. r_KLMA_30047_subunit_degradation
   676 ATP + 676 H2O + KLMA 30047 subunit => 676 H+ + 676 ADP + 676 phosphate + 30 L-glycine + 39 L-serine + 37 L-glutamate + 34 L-glutamine + 27 L-aspartate + 36 L-alanine + 16 L-asparagine + 16 L-arginine + 39 L-threonine + 11 L-cysteine + 6 L-tryptophan + 13 L-methionine + 48 L-leucine + 40 L-valine + 32 L-isoleucine + 30 L-lysine + 15 L-proline + 17 L-histidine + 12 L-phenylalanine + 23 L-tyrosine  (cytoplasm)

12696. KLMA_30063 signal peptide recognition
   KLMA 30063 peptide => KLMA 30063 translocate 1  (cytoplasm)

12697. KLMA_30063 signal peptide recognition
   KLMA 30063 translocate 1 => KLMA 30063 translocate 2  (cytoplasm)

12698. Biding of KLMA_30063-SRPC-SRC to the translocator SEC61C SRCPC and SRC dissociation
   2 H2O + 2 GTP + KLMA 30063 translocate 2 => H+ + 2 phosphate + 2 GDP + KLMA 30063 translocate 3  (cytoplasm)

12699. Biding of KLMA_30063-SRPC-SRC to the translocator SEC61C alternative SRCPC and SRC dissociation
   2 H2O + 2 GTP + KLMA 30063 translocate 2 => H+ + 2 phosphate + 2 GDP + KLMA 30063 translocate 3  (cytoplasm)

12700. KLMA_30070 folding into c
   KLMA 30070 peptide => KLMA 30070 folding  (cytoplasm)

12701. KLMA_30070 Misfolding
   KLMA 30070 folding => KLMA 30070 misfolding  (cytoplasm)

12702. KLMA_30070 Misfolding
   KLMA 30070 misfolding => KLMA 30070 subunit  (cytoplasm)

12703. r_KLMA_30070_subunit_degradation
   260 ATP + 260 H2O + KLMA 30070 subunit => 260 H+ + 260 ADP + 260 phosphate + 12 L-glycine + 15 L-serine + 20 L-glutamate + 8 L-glutamine + 10 L-aspartate + 13 L-alanine + 7 L-asparagine + 13 L-arginine + 10 L-threonine + 4 L-cysteine + 2 L-tryptophan + 2 L-methionine + 22 L-leucine + 9 L-valine + 16 L-isoleucine + 14 L-lysine + 7 L-proline + 4 L-histidine + 6 L-phenylalanine + 7 L-tyrosine  (cytoplasm)

12704. KLMA_30071 folding into c
   KLMA 30071 peptide => KLMA 30071 folding  (cytoplasm)

12705. KLMA_30071 Misfolding
   KLMA 30071 folding => KLMA 30071 misfolding  (cytoplasm)

12706. KLMA_30071 Misfolding
   KLMA 30071 misfolding => KLMA 30071 subunit  (cytoplasm)

12707. r_KLMA_30071_subunit_degradation
   889 ATP + 889 H2O + KLMA 30071 subunit => 889 H+ + 889 ADP + 889 phosphate + 40 L-glycine + 53 L-serine + 52 L-glutamate + 27 L-glutamine + 37 L-aspartate + 35 L-alanine + 31 L-asparagine + 32 L-arginine + 44 L-threonine + 3 L-cysteine + L-tryptophan + 12 L-methionine + 71 L-leucine + 46 L-valine + 56 L-isoleucine + 56 L-lysine + 37 L-proline + 11 L-histidine + 25 L-phenylalanine + 16 L-tyrosine  (cytoplasm)

12708. sec_Vps1p_Chc1p_Clc1p_complex_formation
   KLMA 30071 folding + KLMA 20264 folding + KLMA 30180 folding => sec Vps1p Chc1p Clc1p complex  (cytoplasm)

12709. KLMA_30073_Post_translation_PSTA_sec_RAC_complex
   KLMA 30073 peptide => KLMA 30073 translocate 1  (cytoplasm)

12710. KLMA_30073_Post_translation_PSTA_sec_Ssa1_Ydj1_Snl1_complex
   ATP + H2O + KLMA 30073 translocate 1 => H+ + ADP + phosphate + KLMA 30073 translocate 2  (cytoplasm)

12711. KLMA_30073_Post_translation_PSTA_sec_SEC61SEC63C_complex
   KLMA 30073 translocate 2 => KLMA 30073 translocate 3  (cytoplasm)

12712. KLMA_30075 folding into c
   KLMA 30075 peptide => KLMA 30075 folding  (cytoplasm)

12713. KLMA_30075 Misfolding
   KLMA 30075 folding => KLMA 30075 misfolding  (cytoplasm)

12714. KLMA_30075 Misfolding
   KLMA 30075 misfolding => KLMA 30075 subunit  (cytoplasm)

12715. r_KLMA_30075_subunit_degradation
   626 ATP + 626 H2O + KLMA 30075 subunit => 626 H+ + 626 ADP + 626 phosphate + 21 L-glycine + 33 L-serine + 36 L-glutamate + 18 L-glutamine + 27 L-aspartate + 48 L-alanine + 16 L-asparagine + 28 L-arginine + 30 L-threonine + 4 L-cysteine + 7 L-tryptophan + 13 L-methionine + 53 L-leucine + 33 L-valine + 31 L-isoleucine + 24 L-lysine + 16 L-proline + 13 L-histidine + 22 L-phenylalanine + 10 L-tyrosine  (cytoplasm)

12716. KLMA_30086 folding into c
   KLMA 30086 peptide => KLMA 30086 folding  (cytoplasm)

12717. KLMA_30086 Misfolding
   KLMA 30086 folding => KLMA 30086 misfolding  (cytoplasm)

12718. KLMA_30086 Misfolding
   KLMA 30086 misfolding => KLMA 30086 subunit  (cytoplasm)

12719. r_KLMA_30086_subunit_degradation
   374 ATP + 374 H2O + KLMA 30086 subunit => 374 H+ + 374 ADP + 374 phosphate + 25 L-glycine + 13 L-serine + 28 L-glutamate + 8 L-glutamine + 14 L-aspartate + 18 L-alanine + 15 L-asparagine + 14 L-arginine + 21 L-threonine + 5 L-cysteine + 2 L-tryptophan + 6 L-methionine + 27 L-leucine + 22 L-valine + 9 L-isoleucine + 15 L-lysine + 7 L-proline + 14 L-histidine + 14 L-phenylalanine + 12 L-tyrosine  (cytoplasm)

12720. KLMA_30088 folding into c
   KLMA 30088 peptide => KLMA 30088 folding  (cytoplasm)

12721. KLMA_30088 Misfolding
   KLMA 30088 folding => KLMA 30088 misfolding  (cytoplasm)

12722. KLMA_30088 Misfolding
   KLMA 30088 misfolding => KLMA 30088 subunit  (cytoplasm)

12723. r_KLMA_30088_subunit_degradation
   911 ATP + 911 H2O + KLMA 30088 subunit => 911 H+ + 911 ADP + 911 phosphate + 53 L-glycine + 33 L-serine + 56 L-glutamate + 19 L-glutamine + 34 L-aspartate + 53 L-alanine + 31 L-asparagine + 23 L-arginine + 44 L-threonine + 7 L-cysteine + 11 L-tryptophan + 19 L-methionine + 58 L-leucine + 53 L-valine + 48 L-isoleucine + 64 L-lysine + 28 L-proline + 19 L-histidine + 17 L-phenylalanine + 32 L-tyrosine  (cytoplasm)

12724. KLMA_30093 signal peptide recognition
   KLMA 30093 peptide => KLMA 30093 translocate 1  (cytoplasm)

12725. KLMA_30093 signal peptide recognition
   KLMA 30093 translocate 1 => KLMA 30093 translocate 2  (cytoplasm)

12726. Biding of KLMA_30093-SRPC-SRC to the translocator SEC61C SRCPC and SRC dissociation
   2 H2O + 2 GTP + KLMA 30093 translocate 2 => H+ + 2 phosphate + 2 GDP + KLMA 30093 translocate 3  (cytoplasm)

12727. Biding of KLMA_30093-SRPC-SRC to the translocator SEC61C alternative SRCPC and SRC dissociation
   2 H2O + 2 GTP + KLMA 30093 translocate 2 => H+ + 2 phosphate + 2 GDP + KLMA 30093 translocate 3  (cytoplasm)

12728. KLMA_30099 folding into c
   KLMA 30099 peptide => KLMA 30099 folding  (cytoplasm)

12729. KLMA_30099 Misfolding
   KLMA 30099 folding => KLMA 30099 misfolding  (cytoplasm)

12730. KLMA_30099 Misfolding
   KLMA 30099 misfolding => KLMA 30099 subunit  (cytoplasm)

12731. r_KLMA_30099_subunit_degradation
   735 ATP + 735 H2O + KLMA 30099 subunit => 735 H+ + 735 ADP + 735 phosphate + 56 L-glycine + 34 L-serine + 39 L-glutamate + 20 L-glutamine + 30 L-aspartate + 42 L-alanine + 23 L-asparagine + 19 L-arginine + 37 L-threonine + 5 L-cysteine + 5 L-tryptophan + 6 L-methionine + 44 L-leucine + 37 L-valine + 36 L-isoleucine + 40 L-lysine + 27 L-proline + 13 L-histidine + 27 L-phenylalanine + 27 L-tyrosine  (cytoplasm)

12732. KLMA_30107 signal peptide recognition
   KLMA 30107 peptide => KLMA 30107 translocate 1  (cytoplasm)

12733. KLMA_30107 signal peptide recognition
   KLMA 30107 translocate 1 => KLMA 30107 translocate 2  (cytoplasm)

12734. Biding of KLMA_30107-SRPC-SRC to the translocator SEC61C SRCPC and SRC dissociation
   2 H2O + 2 GTP + KLMA 30107 translocate 2 => H+ + 2 phosphate + 2 GDP + KLMA 30107 translocate 3  (cytoplasm)

12735. Biding of KLMA_30107-SRPC-SRC to the translocator SEC61C alternative SRCPC and SRC dissociation
   2 H2O + 2 GTP + KLMA 30107 translocate 2 => H+ + 2 phosphate + 2 GDP + KLMA 30107 translocate 3  (cytoplasm)

12736. KLMA_30111 folding into c
   KLMA 30111 peptide => KLMA 30111 folding  (cytoplasm)

12737. KLMA_30111 Misfolding
   KLMA 30111 folding => KLMA 30111 misfolding  (cytoplasm)

12738. KLMA_30111 Misfolding
   KLMA 30111 misfolding => KLMA 30111 subunit  (cytoplasm)

12739. r_KLMA_30111_subunit_degradation
   566 ATP + 566 H2O + KLMA 30111 subunit => 566 H+ + 566 ADP + 566 phosphate + 33 L-glycine + 34 L-serine + 22 L-glutamate + 27 L-glutamine + 21 L-aspartate + 28 L-alanine + 20 L-asparagine + 13 L-arginine + 26 L-threonine + 9 L-cysteine + 5 L-tryptophan + 6 L-methionine + 50 L-leucine + 37 L-valine + 25 L-isoleucine + 26 L-lysine + 16 L-proline + 16 L-histidine + 12 L-phenylalanine + 11 L-tyrosine  (cytoplasm)

12740. KLMA_30124_Post_translation_PSTB_sec_Sgt2_Get4_Get5_complex
   KLMA 30124 peptide => KLMA 30124 translocate 1  (cytoplasm)

12741. KLMA_30124_Post_translation_PSTB_sec_Get3_complex
   ATP + H2O + KLMA 30124 translocate 1 => H+ + ADP + phosphate + KLMA 30124 translocate 2  (cytoplasm)

12742. KLMA_30136 folding into c
   KLMA 30136 peptide => KLMA 30136 folding  (cytoplasm)

12743. KLMA_30136 Misfolding
   KLMA 30136 folding => KLMA 30136 misfolding  (cytoplasm)

12744. KLMA_30136 Misfolding
   KLMA 30136 misfolding => KLMA 30136 subunit  (cytoplasm)

12745. r_KLMA_30136_subunit_degradation
   634 ATP + 634 H2O + KLMA 30136 subunit => 634 H+ + 634 ADP + 634 phosphate + 48 L-glycine + 33 L-serine + 33 L-glutamate + 16 L-glutamine + 25 L-aspartate + 39 L-alanine + 20 L-asparagine + 12 L-arginine + 27 L-threonine + 6 L-cysteine + 3 L-tryptophan + 9 L-methionine + 37 L-leucine + 37 L-valine + 38 L-isoleucine + 37 L-lysine + 20 L-proline + 12 L-histidine + 25 L-phenylalanine + 12 L-tyrosine  (cytoplasm)

12746. KLMA_30149 folding into c
   KLMA 30149 peptide => KLMA 30149 folding  (cytoplasm)

12747. KLMA_30149 Misfolding
   KLMA 30149 folding => KLMA 30149 misfolding  (cytoplasm)

12748. KLMA_30149 Misfolding
   KLMA 30149 misfolding => KLMA 30149 subunit  (cytoplasm)